566.7 (emmamglass/ProbioticsAndWomensHealth): Peptidoglycan biosynthesis
Organism: Pseudescherichia vulneris
8 reactions and 11 genes.
The model file names no subsystems; reactions are grouped by the subsystem or pathway that their identifiers have in BiGG, VMH, KEGG or MetaCyc, so a group may be only a fragment of its pathway.
Gene identifiers with a prefix, such as krd:A3780_02695, appear to be sequence matches in KEGG and can belong to other species.

- UDP-N-acetylmuramoyl-L-alanyl-D-glutamyl-L-lysine + ATP + Ala-Ala <-> UDP-N-acetylmuramoyl-L-alanyl-D-glutamyl-L-lysyl-D-alanyl-D-alanine + ADP + Phosphate + H+ in the cytosol. Udp-N-Acetylmuramoyl-L-Alanyl-D-Glutamyl-L-Lysine:Alanyl-D-Alanine Ligase (Adp-Forming) (EC 6.3.2.10), encoded by krd:A3780_02695 or halk:CUU95_12670 or kim:G3T16_04170 or hmo:HM1_1592.
- Bactoprenyl diphosphate + H2O -> Undecaprenylphosphate + Phosphate + 2 H+ in the cytosol. Undecaprenyl-diphosphate phosphohydrolase (EC 3.6.1.27), encoded by lax:APT61_03520 or tmai:FVE67_06405 or lew:DAI21_19525 or psed:DM292_00360 or eal:EAKF1_ch0632.
- UDPMurAc(oyl-L-Ala-D-gamma-Glu-L-Lys-D-Ala-D-Ala) + Undecaprenylphosphate <-> MurAc(oyl-L-Ala-D-gamma-Glu-L-Lys-D-Ala-D-Ala)-diphospho- undecaprenol + UMP in the cytosol. Udpmurac(Oyl-L-Ala-D-Gamma-Glu-L-Lys-D-Ala-D-Ala):Undecaprenyl-Phosphate Phospho-N-Acetylmuramoyl-Pentapeptide-Transferase (EC 2.7.8.13), encoded by mety:MRY16398_47310.
- Undecaprenylphosphate + UDP-N-acetylmuramoyl-L-alanyl-D-glutamyl-6-carboxy-L-lysyl-D-alanyl- D-alanine <-> Undecaprenyl-diphospho-N-acetylmuramoyl-L-alanyl-D-glutamyl-meso-2-6-diaminopimeloyl-D-alanyl-D-alanine + UMP in the cytosol. Udp-N-Acetylmuramoyl-L-Alanyl-Gamma-D-Glutamyl-Meso-2,6-Diaminopimeloyl-D-Alanyl-D-Alanine:Undecaprenyl-Phosphate Phospho-N-Acetylmuramoyl-Pentapeptide-Transferase (EC 2.7.8.13), encoded by mety:MRY16398_47310.
- Undecaprenyl-diphospho-N-acetylmuramoyl-L-alanyl-D-glutamyl-meso-2-6-diaminopimeloyl-D-alanyl-D-alanine + UDP-N-acetylglucosamine <-> Undecaprenyl-diphospho-N-acetylmuramoyl--N-acetylglucosamine-L-ala-D-glu-meso-2-6-diaminopimeloyl-D-ala-D-ala + UDP in the cytosol. Udp-N-Acetyl-D-Glucosamine:Undecaprenyl-Diphospho-N-Acetylmuramoyl-L-Alanyl-Gamma-D-Glutamyl-Meso-2,6-Diaminopimeloyl-D-Alanyl-D-Alanine 4-Beta-N-Acetylglucosaminlytransferase (EC 2.4.1.227), encoded by kin:AB182_21260.
- UDP-N-acetylglucosamine + MurAc(oyl-L-Ala-D-gamma-Glu-L-Lys-D-Ala-D-Ala)-diphospho- undecaprenol <-> Undecaprenyl-diphospho-N-acetylmuramoyl-(N-acetylglucosamine)-L-alanyl-gamma-D-glutamyl-L-lysyl-D-alanyl-D-alanine + UDP in the cytosol. Udp-N-Acetyl-D-Glucosamine:N-Acetyl-Alpha-D-Muramyl(Oyl-L-Ala-Gamma-D-Glu-L-Lys-D-Ala-D-Ala)-Diphosphoundecaprenol 4-Beta-N-Acetylglucosaminlytransferase (EC 2.4.1.227), encoded by kin:AB182_21260.
- ATP + L-Lysine + UDP-N-acetylmuramoyl-L-alanyl-D-glutamate -> UDP-N-acetylmuramoyl-L-alanyl-gamma-D-glutamyl-L-lysine + ADP + Phosphate + H+ in the cytosol. UDP-N-acetylmuramoyl-L-alanyl-D-glutamate:L-lysine ligase (EC 6.3.2.7), no gene assigned.
- UDP-N-acetylmuramoyl-L-alanyl-gamma-D-glutamyl-L-lysine + ATP + Ala-Ala -> UDPMurAc(oyl-L-Ala-D-gamma-Glu-L-Lys-D-Ala-D-Ala) + ADP + Phosphate + H+ in the cytosol. UDP-N-acetylmuramoyl-L-alanyl-D-glutamyl-L-lysine:alanyl-D-alanine (EC 6.3.2.10), no gene assigned.

Genes: krd:A3780_02695, halk:CUU95_12670, kim:G3T16_04170, hmo:HM1_1592, lax:APT61_03520, tmai:FVE67_06405, lew:DAI21_19525, psed:DM292_00360, eal:EAKF1_ch0632, mety:MRY16398_47310, kin:AB182_21260